Cardiolipin Biosynthesis CL(16:1(9Z)/22:5(7Z,10Z,13Z,16Z,19Z)/18:1(9Z)/18:1(11Z)) (SMP0093330, PW094351)

Organism: Rattus norvegicus
Category: Metabolic

Summary
Cardiolipin (CL) is an important component of the inner mitochondrial membrane where it constitutes about 20% of the total lipid composition. It is essential for the optimal function of numerous enzymes that are involved in mitochondrial energy metabolism (Wikipedia). Cardiolipin biosynthesis occurs mainly in the mitochondria, but there also exists an alternative synthesis route for CDP-diacylglycerol that takes place in the endoplasmic reticulum. This second route may supplement this pathway. All membrane-localized enzymes are coloured dark green in the image. First, dihydroxyacetone phosphate (or glycerone phosphate) from glycolysis is used by the cytosolic enzyme glycerol-3-phosphate dehydrogenase [NAD(+)] to synthesize sn-glycerol 3-phosphate. Second, the mitochondrial outer membrane enzyme glycerol-3-phosphate acyltransferase esterifies an acyl-group to the sn-1 position of sn-glycerol 3-phosphate to form 1-acyl-sn-glycerol 3-phosphate (lysophosphatidic acid or LPA). Third, the enzyme 1-acyl-sn-glycerol-3-phosphate acyltransferase converts LPA into phosphatidic acid (PA or 1,2-diacyl-sn-glycerol 3-phosphate) by esterifying an acyl-group to the sn-2 position of the glycerol backbone. PA is then transferred to the inner mitochondrial membrane to continue cardiolipin synthesis. Fourth, magnesium-dependent phosphatidate cytidylyltransferase catalyzes the conversion of PA into CDP-diacylglycerol. Fifth, CDP-diacylglycerol--glycerol-3-phosphate 3-phosphatidyltransferase synthesizes phosphatidylglycerophosphate (PGP). Sixth, phosphatidylglycerophosphatase and protein-tyrosine phosphatase dephosphorylates PGP to form phosphatidylglycerol (PG). Last, cardiolipin synthase catalyzes the synthesis of cardiolipin by transferring a phosphatidyl group from a second CDP-diacylglycerol to PG. It requires a divalent metal cation cofactor.

Reactions
1. NADH + Dihydroxyacetone phosphate + Hydrogen Ion => NAD + Glycerol 3-phosphate; catalysed by Glycerol-3-phosphate dehydrogenase [NAD(+)], cytoplasmic (Gpd1l)
2. Palmitoleyl-CoA + Glycerol 3-phosphate => Coenzyme A + LPA(16:1(9Z)/0:0); catalysed by Glycerol-3-phosphate acyltransferase 2, mitochondrial (Gpat2)
3. Clupanodonoyl-CoA + LPA(16:1(9Z)/0:0) => Coenzyme A + PA(16:1(9Z)/22:5(7Z,10Z,13Z,16Z,19Z)); catalysed by 1-acylglycerol-3-phosphate O-acyltransferase 1
4. Transport: PA(16:1(9Z)/22:5(7Z,10Z,13Z,16Z,19Z)) [Mitochondrial Outer Membrane] => PA(16:1(9Z)/22:5(7Z,10Z,13Z,16Z,19Z)) [Mitochondrial Inner Membrane]
5. PA(16:1(9Z)/22:5(7Z,10Z,13Z,16Z,19Z)) + Cytidine triphosphate => Pyrophosphate + CDP-DG(16:1(9Z)/22:5(7Z,10Z,13Z,16Z,19Z)); catalysed by Phosphatidate cytidylyltransferase (Cds2); EC 2.7.7.41
6. Glycerol 3-phosphate + CDP-DG(16:1(9Z)/22:5(7Z,10Z,13Z,16Z,19Z)) => Cytidine monophosphate + PGP(16:1(9Z)/22:5(7Z,10Z,13Z,16Z,19Z)); catalysed by CDP-diacylglycerol--glycerol-3-phosphate 3-phosphatidyltransferase (Pgs1); EC 2.7.8.5
7. PGP(16:1(9Z)/22:5(7Z,10Z,13Z,16Z,19Z)) + Water => PG(16:1(9Z)/22:5(7Z,10Z,13Z,16Z,19Z)) + Phosphate; catalysed by Phosphatidylglycerophosphatase and protein-tyrosine phosphatase 1 (Ptpmt1)
8. CDP-DG(18:1(9Z)/18:1(11Z)) + PG(16:1(9Z)/22:5(7Z,10Z,13Z,16Z,19Z)) => Cytidine monophosphate + CL(16:1(9Z)/22:5(7Z,10Z,13Z,16Z,19Z)/18:1(9Z)/18:1(11Z)); catalysed by Cardiolipin synthase (CMP-forming) (Crls1)

Linked pathways
Glycolysis via Dihydroxyacetone phosphate

Proteins
Phosphatidate cytidylyltransferase (Cds2, G3V8W2); Phosphatidylglycerophosphatase and protein-tyrosine phosphatase 1 (Ptpmt1, G3V7B6); CDP-diacylglycerol--glycerol-3-phosphate 3-phosphatidyltransferase (Pgs1, D4A5W8); Cardiolipin synthase (CMP-forming) (Crls1, Q5U2V5); Glycerol-3-phosphate dehydrogenase [NAD(+)] (Gpd1l, D3ZAP9); Glycerol-3-phosphate acyltransferase 2, mitochondrial (Gpat2, D3ZI76); 1-acylglycerol-3-phosphate O-acyltransferase 1

Metabolites
CDP-DG(16:1(9Z)/22:5(7Z,10Z,13Z,16Z,19Z)); CDP-DG(18:1(9Z)/18:1(11Z)); CL(16:1(9Z)/22:5(7Z,10Z,13Z,16Z,19Z)/18:1(9Z)/18:1(11Z)); Clupanodonoyl-CoA; Coenzyme A; Cytidine monophosphate; Cytidine triphosphate; Dihydroxyacetone phosphate; Glycerol 3-phosphate; Hydrogen Ion; LPA(16:1(9Z)/0:0); NAD; NADH; PA(16:1(9Z)/22:5(7Z,10Z,13Z,16Z,19Z)); PG(16:1(9Z)/22:5(7Z,10Z,13Z,16Z,19Z)); PGP(16:1(9Z)/22:5(7Z,10Z,13Z,16Z,19Z)); Palmitoleyl-CoA; Phosphate; Pyrophosphate; Water